# Metabolic pathways - Brenneria izadpanahii (part 2 of 9)
KEGG pathway biz01100
Organism: Brenneria izadpanahii (Prokaryotes > Bacteria > Enterobacteria > Brenneria)
Derived from the reference map by orthology, which does not show that the pathway is active here.

Valine/isoleucine biosynthesis, pyruvate => valine / 2-oxobutanoate => isoleucine (module M00019, complete in this genome)
8. (R)-3-Hydroxy-3-methyl-2-oxopentanoate => (R)-2,3-Dihydroxy-3-methylpentanoate. (R)-2,3-Dihydroxy-3-methylpentanoate + NADP+ <=> (R)-3-Hydroxy-3-methyl-2-oxopentanoate + NADPH + H+ (R05068, EC 1.1.1.86). Catalysed by ketol-acid reductoisomerase: ilvC.
9. (R)-2,3-Dihydroxy-3-methylpentanoate <=> (S)-3-Methyl-2-oxopentanoic acid. (R)-2,3-Dihydroxy-3-methylpentanoate <=> (S)-3-Methyl-2-oxopentanoic acid + H2O (R05070, EC 4.2.1.9). Catalysed by dihydroxy-acid dehydratase: ilvD.
10. (S)-3-Methyl-2-oxopentanoic acid <=> L-Isoleucine. L-Isoleucine + 2-Oxoglutarate <=> (S)-3-Methyl-2-oxopentanoic acid + L-Glutamate (R02199, EC 2.6.1.42). Catalysed by branched-chain amino acid aminotransferase: HC231_01195.

Methionine salvage pathway (module M00034, complete in this genome)
1. L-Methionine <=> S-Adenosyl-L-methionine. Orthophosphate + Diphosphate + S-Adenosyl-L-methionine <=> ATP + L-Methionine + H2O (R00177, EC 2.5.1.6). Catalysed by S-adenosylmethionine synthetase: metK (HC231_03055).
2. S-Adenosyl-L-methionine <=> S-Adenosylmethioninamine. S-Adenosyl-L-methionine + H+ <=> S-Adenosylmethioninamine + CO2 (R00178, EC 4.1.1.50). Catalysed by S-adenosylmethionine decarboxylase: speD (HC231_05415).
3. S-Adenosylmethioninamine <=> 5'-Methylthioadenosine. S-Adenosylmethioninamine + Putrescine <=> 5'-Methylthioadenosine + Spermidine (R01920, EC 2.5.1.16). Catalysed by spermidine synthase: speE (HC231_05420).
4. 5'-Methylthioadenosine <=> 5-Methylthio-D-ribose. 5'-Methylthioadenosine + H2O <=> Adenine + 5-Methylthio-D-ribose (R01401, EC 3.2.2.9). Catalysed by adenosylhomocysteine nucleosidase: mtnN (HC231_05565).
5. 5-Methylthio-D-ribose <=> S-Methyl-5-thio-D-ribose 1-phosphate. ATP + 5-Methylthio-D-ribose <=> ADP + S-Methyl-5-thio-D-ribose 1-phosphate (R04143, EC 2.7.1.100). Catalysed by 5-methylthioribose kinase: HC231_04960.
- Alternative to steps 4-5: 5'-Methylthioadenosine <=> S-Methyl-5-thio-D-ribose 1-phosphate. 5'-Methylthioadenosine + Orthophosphate <=> Adenine + S-Methyl-5-thio-D-ribose 1-phosphate (R01402, EC 2.4.2.28). Catalysed by purine-nucleoside/S-methyl-5'-thioadenosine phosphorylase / adenosine deaminase: pgeF (HC231_05310).
6. S-Methyl-5-thio-D-ribose 1-phosphate <=> S-Methyl-5-thio-D-ribulose 1-phosphate (R04420, EC 5.3.1.23). Catalysed by methylthioribose-1-phosphate isomerase: mtnA (HC231_04955).
7. S-Methyl-5-thio-D-ribulose 1-phosphate <=> 2,3-Diketo-5-methylthiopentyl-1-phosphate. S-Methyl-5-thio-D-ribulose 1-phosphate <=> 2,3-Diketo-5-methylthiopentyl-1-phosphate + H2O (R07392, EC 4.2.1.109). Catalysed by methylthioribulose-1-phosphate dehydratase: HC231_04930.
8. 2,3-Diketo-5-methylthiopentyl-1-phosphate <=> 2-Hydroxy-3-keto-5-methylthiopentenyl-1-phosphate. Reaction R07393. No gene is listed for this step.
9. 2-Hydroxy-3-keto-5-methylthiopentenyl-1-phosphate <=> 1,2-Dihydroxy-5-(methylthio)pent-1-en-3-one. Reaction R07394. No gene is listed for this step.
- Alternative to steps 8-9: 2,3-Diketo-5-methylthiopentyl-1-phosphate <=> 1,2-Dihydroxy-5-(methylthio)pent-1-en-3-one. 2,3-Diketo-5-methylthiopentyl-1-phosphate + H2O <=> 1,2-Dihydroxy-5-(methylthio)pent-1-en-3-one + Orthophosphate (R07395, EC 3.1.3.77). Catalysed by enolase-phosphatase E1: mtnC (HC231_04935).
10. 1,2-Dihydroxy-5-(methylthio)pent-1-en-3-one <=> 4-Methylthio-2-oxobutanoic acid. 1,2-Dihydroxy-5-(methylthio)pent-1-en-3-one + Oxygen <=> 4-Methylthio-2-oxobutanoic acid + Formate (R07364, EC 1.13.11.54). Catalysed by 1,2-dihydroxy-3-keto-5-methylthiopentene dioxygenase: HC231_04940, HC231_07490.
11. 4-Methylthio-2-oxobutanoic acid => L-Methionine. 4-Methylthio-2-oxobutanoic acid + L-Glutamate <=> L-Methionine + 2-Oxoglutarate (R07396, EC 2.6.1.57). Catalysed by aromatic-amino-acid transaminase: HC231_03925. Alternatively: L-Glutamine + 4-Methylthio-2-oxobutanoic acid <=> 2-Oxoglutaramate + L-Methionine (R12507, EC 2.6.1.117). Catalysed by L-glutamine---4-(methylsulfanyl)-2-oxobutanoate aminotransferase: HC231_01880.

Heme biosynthesis, plants and bacteria, glutamate => heme (module M00121, complete in this genome)
1. L-Glutamate <=> L-Glutamyl-tRNA(Glu). tRNA(Glu) + L-Glutamate + ATP <=> L-Glutamyl-tRNA(Glu) + Diphosphate + AMP (R05578, EC 6.1.1.17). Catalysed by glutamyl-tRNA synthetase: gltX (HC231_05660).
2. L-Glutamyl-tRNA(Glu) <=> (S)-4-Amino-5-oxopentanoate. L-Glutamyl-tRNA(Glu) + NADPH + H+ <=> (S)-4-Amino-5-oxopentanoate + tRNA(Glu) + NADP+ (R04109, EC 1.2.1.70). Catalysed by glutamyl-tRNA reductase: hemA (HC231_11155).
3. (S)-4-Amino-5-oxopentanoate <=> 5-Aminolevulinate. 5-Aminolevulinate <=> (S)-4-Amino-5-oxopentanoate (R02272, EC 5.4.3.8). Catalysed by glutamate-1-semialdehyde 2,1-aminomutase: hemL (HC231_05540).
4. 5-Aminolevulinate <=> Porphobilinogen. 2 5-Aminolevulinate <=> Porphobilinogen + 2 H2O (R00036, EC 4.2.1.24). Catalysed by porphobilinogen synthase: hemB (HC231_15425).
5. Porphobilinogen <=> Hydroxymethylbilane. 4 Porphobilinogen + H2O <=> Hydroxymethylbilane + 4 Ammonia (R00084, EC 2.5.1.61). Catalysed by hydroxymethylbilane synthase: hemC (HC231_01425).
6. Hydroxymethylbilane <=> Uroporphyrinogen III. Hydroxymethylbilane <=> Uroporphyrinogen III + H2O (R03165, EC 4.2.1.75). Catalysed by uroporphyrinogen-III synthase: hemD (HC231_01420).
7. Uroporphyrinogen III <=> Coproporphyrinogen III. Uroporphyrinogen III <=> Coproporphyrinogen III + 4 CO2 (R03197, EC 4.1.1.37). Catalysed by uroporphyrinogen decarboxylase: HC231_12775, hemE (HC231_22320).
8. Coproporphyrinogen III <=> Protoporphyrinogen IX. Coproporphyrinogen III + Oxygen <=> Protoporphyrinogen IX + 2 CO2 + 2 H2O (R03220, EC 1.3.3.3). Catalysed by coproporphyrinogen III oxidase: hemF (HC231_19085). Alternatively: Coproporphyrinogen III + 2 S-Adenosyl-L-methionine <=> Protoporphyrinogen IX + 2 CO2 + 2 L-Methionine + 2 5'-Deoxyadenosine (R06895, EC 1.3.98.3). Catalysed by oxygen-independent coproporphyrinogen III oxidase: hemN (HC231_23270).
9. Protoporphyrinogen IX <=> Protoporphyrin. Protoporphyrinogen IX + 3 Quinone <=> Protoporphyrin + 3 Hydroquinone (R09489, EC 1.3.5.3). Catalysed by menaquinone-dependent protoporphyrinogen oxidase: hemG (HC231_01130).
10. Protoporphyrin <=> Heme. Protoporphyrin + Fe2+ <=> Heme + 2 H+ (R00310, EC 4.98.1.1). Catalysed by protoporphyrin/coproporphyrin ferrochelatase: hemH (HC231_17280).

Histidine biosynthesis, PRPP => histidine (module M00026, complete in this genome)
1. 5-Phospho-alpha-D-ribose 1-diphosphate <=> 1-(5-Phospho-D-ribosyl)-ATP. 1-(5-Phospho-D-ribosyl)-ATP + Diphosphate <=> ATP + 5-Phospho-alpha-D-ribose 1-diphosphate (R01071, EC 2.4.2.17). Catalysed by ATP phosphoribosyltransferase: hisG (HC231_09305).
2. 1-(5-Phospho-D-ribosyl)-ATP <=> Phosphoribosyl-AMP. 1-(5-Phospho-D-ribosyl)-ATP + H2O <=> Phosphoribosyl-AMP + Diphosphate (R04035, EC 3.6.1.31). Catalysed by phosphoribosyl-AMP cyclohydrolase / phosphoribosyl-ATP pyrophosphohydrolase: HC231_09270.
3. Phosphoribosyl-AMP <=> 5-(5-Phospho-D-ribosylaminoformimino)-1-(5-phosphoribosyl)-imidazole-4-carboxamide. Phosphoribosyl-AMP + H2O <=> 5-(5-Phospho-D-ribosylaminoformimino)-1-(5-phosphoribosyl)-imidazole-4-carboxamide (R04037, EC 3.5.4.19). Catalysed by phosphoribosyl-AMP cyclohydrolase / phosphoribosyl-ATP pyrophosphohydrolase: HC231_09270.
4. 5-(5-Phospho-D-ribosylaminoformimino)-1-(5-phosphoribosyl)-imidazole-4-carboxamide <=> N-(5'-Phospho-D-1'-ribulosylformimino)-5-amino-1-(5''-phospho-D-ribosyl)-4-imidazolecarboxamide (R04640, EC 5.3.1.16). Catalysed by phosphoribosylformimino-5-aminoimidazole carboxamide ribotide isomerase: hisA (HC231_09280).
5. N-(5'-Phospho-D-1'-ribulosylformimino)-5-amino-1-(5''-phospho-D-ribosyl)-4-imidazolecarboxamide <=> D-erythro-1-(Imidazol-4-yl)glycerol 3-phosphate. N-(5'-Phospho-D-1'-ribulosylformimino)-5-amino-1-(5''-phospho-D-ribosyl)-4-imidazolecarboxamide + L-Glutamine <=> D-erythro-1-(Imidazol-4-yl)glycerol 3-phosphate + 1-(5'-Phosphoribosyl)-5-amino-4-imidazolecarboxamide + L-Glutamate (R04558, EC 4.3.2.10). Catalysed by imidazole glycerol-phosphate synthase subunit HisF: hisF (HC231_09275); imidazole glycerol-phosphate synthase subunit HisH: hisH (HC231_09285).
6. D-erythro-1-(Imidazol-4-yl)glycerol 3-phosphate <=> 3-(Imidazol-4-yl)-2-oxopropyl phosphate. D-erythro-1-(Imidazol-4-yl)glycerol 3-phosphate <=> 3-(Imidazol-4-yl)-2-oxopropyl phosphate + H2O (R03457, EC 4.2.1.19). Catalysed by imidazoleglycerol-phosphate dehydratase / histidinol-phosphatase: hisB (HC231_09290).
7. 3-(Imidazol-4-yl)-2-oxopropyl phosphate <=> L-Histidinol phosphate. L-Histidinol phosphate + 2-Oxoglutarate <=> 3-(Imidazol-4-yl)-2-oxopropyl phosphate + L-Glutamate (R03243, EC 2.6.1.9). Catalysed by histidinol-phosphate aminotransferase: hisC (HC231_09295), HC231_14925.
8. L-Histidinol phosphate <=> L-Histidinol. L-Histidinol phosphate + H2O <=> L-Histidinol + Orthophosphate (R03013, EC 3.1.3.15). Catalysed by imidazoleglycerol-phosphate dehydratase / histidinol-phosphatase: hisB.
9. L-Histidinol <=> L-Histidinal. L-Histidinol + NAD+ <=> L-Histidinal + NADH + H+ (R03012, EC 1.1.1.23). Catalysed by histidinol dehydrogenase: hisD (HC231_09300).
10. L-Histidinal <=> L-Histidine. L-Histidinal + H2O + NAD+ <=> L-Histidine + NADH + H+ (R01163, EC 1.1.1.23). Catalysed by histidinol dehydrogenase: hisD.

KDO2-lipid A biosynthesis, Raetz pathway, LpxL-LpxM type (module M00060, complete in this genome)
1. UDP-N-acetyl-alpha-D-glucosamine <=> UDP-3-O-(3-hydroxytetradecanoyl)-N-acetylglucosamine. (3R)-3-Hydroxytetradecanoyl-[acyl-carrier protein] + UDP-N-acetyl-alpha-D-glucosamine <=> Acyl-carrier protein + UDP-3-O-(3-hydroxytetradecanoyl)-N-acetylglucosamine (R04567, EC 2.3.1.129). Catalysed by UDP-N-acetylglucosamine acyltransferase: lpxA (HC231_17855).
2. UDP-3-O-(3-hydroxytetradecanoyl)-N-acetylglucosamine <=> UDP-3-O-(3-hydroxytetradecanoyl)-D-glucosamine. UDP-3-O-(3-hydroxytetradecanoyl)-N-acetylglucosamine + H2O <=> UDP-3-O-(3-hydroxytetradecanoyl)-D-glucosamine + Acetate (R04587, EC 3.5.1.108). Catalysed by UDP-3-O-[3-hydroxymyristoyl] N-acetylglucosamine deacetylase: lpxC (HC231_03645).
3. UDP-3-O-(3-hydroxytetradecanoyl)-D-glucosamine <=> UDP-2,3-bis(3-hydroxytetradecanoyl)glucosamine. UDP-3-O-(3-hydroxytetradecanoyl)-D-glucosamine + (3R)-3-Hydroxytetradecanoyl-[acyl-carrier protein] <=> UDP-2,3-bis(3-hydroxytetradecanoyl)glucosamine + Acyl-carrier protein (R04550, EC 2.3.1.191). Catalysed by UDP-3-O-[3-hydroxymyristoyl] glucosamine N-acyltransferase: lpxD (HC231_17865).
4. UDP-2,3-bis(3-hydroxytetradecanoyl)glucosamine <=> Lipid X. UDP-2,3-bis(3-hydroxytetradecanoyl)glucosamine + H2O <=> UMP + Lipid X (R04549, EC 3.6.1.54). Catalysed by UDP-2,3-diacylglucosamine hydrolase: lpxH (HC231_06735).
5. UDP-2,3-bis(3-hydroxytetradecanoyl)glucosamine + Lipid X <=> Lipid A disaccharide. UDP-2,3-bis(3-hydroxytetradecanoyl)glucosamine + Lipid X <=> UDP + Lipid A disaccharide (R04606, EC 2.4.1.182). Catalysed by lipid-A-disaccharide synthase: lpxB (HC231_17850).
6. Lipid A disaccharide <=> 2,3,2'3'-Tetrakis(3-hydroxytetradecanoyl)-D-glucosaminyl-1,6-beta-D-glucosamine 1,4'-bisphosphate. ATP + Lipid A disaccharide <=> ADP + 2,3,2'3'-Tetrakis(3-hydroxytetradecanoyl)-D-glucosaminyl-1,6-beta-D-glucosamine 1,4'-bisphosphate (R04657, EC 2.7.1.130). Catalysed by tetraacyldisaccharide 4'-kinase: lpxK (HC231_09375).
7. 2,3,2'3'-Tetrakis(3-hydroxytetradecanoyl)-D-glucosaminyl-1,6-beta-D-glucosamine 1,4'-bisphosphate <=> 3-Deoxy-D-manno-octulosonyl-lipid IV(A). 2,3,2'3'-Tetrakis(3-hydroxytetradecanoyl)-D-glucosaminyl-1,6-beta-D-glucosamine 1,4'-bisphosphate + CMP-3-deoxy-D-manno-octulosonate <=> 3-Deoxy-D-manno-octulosonyl-lipid IV(A) + CMP (R04658, EC 2.4.99.12). Catalysed by 3-deoxy-D-manno-octulosonic-acid transferase: waaA (HC231_00890).
8. 3-Deoxy-D-manno-octulosonyl-lipid IV(A) <=> KDO2-lipid IVA. 3-Deoxy-D-manno-octulosonyl-lipid IV(A) + CMP-3-deoxy-D-manno-octulosonate <=> KDO2-lipid IVA + CMP (R05074, EC 2.4.99.13). Catalysed by 3-deoxy-D-manno-octulosonic-acid transferase: waaA.
9. KDO2-lipid IVA <=> Lauroyl-KDO2-lipid IV(A). Dodecanoyl-[acyl-carrier protein] + KDO2-lipid IVA <=> Lauroyl-KDO2-lipid IV(A) + Acyl-carrier protein (R05146, EC 2.3.1.241). Catalysed by Kdo2-lipid IVA lauroyltransferase/acyltransferase: HC231_13600.
10. Lauroyl-KDO2-lipid IV(A) <=> KDO2-lipid A. Tetradecanoyl-[acp] + Lauroyl-KDO2-lipid IV(A) <=> KDO2-lipid A + Acyl-carrier protein (R05075, EC 2.3.1.243). Catalysed by lauroyl-Kdo2-lipid IVA myristoyltransferase: lpxM (HC231_09655).

Glycolysis (Embden-Meyerhof pathway), glucose => pyruvate (module M00001, complete in this genome)
1. alpha-D-Glucose <=> alpha-D-Glucose 6-phosphate. ATP + alpha-D-Glucose <=> ADP + alpha-D-Glucose 6-phosphate (R01786, EC 2.7.1.2). Catalysed by glucokinase: glk (HC231_00195).
2. alpha-D-Glucose 6-phosphate <=> D-Fructose 6-phosphate (R13199, EC 5.3.1.9). Catalysed by glucose-6-phosphate isomerase: pgi (HC231_02510); glucose-6-phosphate isomerase, archaeal: HC231_15495, HC231_15500.
3. D-Fructose 6-phosphate <=> D-Fructose 1,6-bisphosphate. ATP + D-Fructose 6-phosphate <=> ADP + D-Fructose 1,6-bisphosphate (R00756, EC 2.7.1.11). Catalysed by 6-phosphofructokinase 1: pfkA (HC231_22655); 6-phosphofructokinase 2: pfkB (HC231_19755).
4. D-Fructose 1,6-bisphosphate <=> Glycerone phosphate + D-Glyceraldehyde 3-phosphate (R01068, EC 4.1.2.13). Catalysed by fructose-bisphosphate aldolase, class II: fbaA (HC231_03105); fructose-bisphosphate aldolase, class I: fbaB (HC231_06530).
5. Glycerone phosphate <=> D-Glyceraldehyde 3-phosphate. D-Glyceraldehyde 3-phosphate <=> Glycerone phosphate (R01015, EC 5.3.1.1). Catalysed by triosephosphate isomerase (TIM): tpiA (HC231_22630).
6. D-Glyceraldehyde 3-phosphate <=> 3-Phospho-D-glyceroyl phosphate. D-Glyceraldehyde 3-phosphate + Orthophosphate + NAD+ <=> 3-Phospho-D-glyceroyl phosphate + NADH + H+ (R01061, EC 1.2.1.12). Catalysed by glyceraldehyde 3-phosphate dehydrogenase (phosphorylating): gap (HC231_06300), gapA (HC231_10580).
7. 3-Phospho-D-glyceroyl phosphate <=> 3-Phospho-D-glycerate. ATP + 3-Phospho-D-glycerate <=> ADP + 3-Phospho-D-glyceroyl phosphate (R01512, EC 2.7.2.3). Catalysed by phosphoglycerate kinase: pgk (HC231_03100).
8. 3-Phospho-D-glycerate <=> 2-Phospho-D-glycerate. 2-Phospho-D-glycerate <=> 3-Phospho-D-glycerate (R01518, EC 5.4.2.11). Catalysed by 2,3-bisphosphoglycerate-dependent phosphoglycerate mutase: gpmA (HC231_16405); 2,3-bisphosphoglycerate-dependent phosphoglycerate mutase: gpmB (HC231_03165).
9. 2-Phospho-D-glycerate <=> Phosphoenolpyruvate. 2-Phospho-D-glycerate <=> Phosphoenolpyruvate + H2O (R00658, EC 4.2.1.11). Catalysed by enolase 1/2/3: eno (HC231_04545).
10. Phosphoenolpyruvate <=> Pyruvate. ATP + Pyruvate <=> ADP + Phosphoenolpyruvate (R00200, EC 2.7.1.40). Catalysed by pyruvate kinase: pyk (HC231_09660), HC231_12995, pykF (HC231_13180).

Lysine biosynthesis, succinyl-DAP pathway, aspartate => lysine (module M00016, complete in this genome)
1. L-Aspartate <=> 4-Phospho-L-aspartate. ATP + L-Aspartate <=> ADP + 4-Phospho-L-aspartate (R00480, EC 2.7.2.4). Catalysed by aspartate kinase: lysC (HC231_02505); bifunctional aspartokinase / homoserine dehydrogenase 1: thrA (HC231_03195); bifunctional aspartokinase / homoserine dehydrogenase 2: HC231_22530.
2. 4-Phospho-L-aspartate <=> L-Aspartate 4-semialdehyde. L-Aspartate 4-semialdehyde + Orthophosphate + NADP+ <=> 4-Phospho-L-aspartate + NADPH + H+ (R02291, EC 1.2.1.11). Catalysed by aspartate-semialdehyde dehydrogenase: asd (HC231_01555).
3. L-Aspartate 4-semialdehyde <=> (2S,4S)-4-Hydroxy-2,3,4,5-tetrahydrodipicolinate. L-Aspartate 4-semialdehyde + Pyruvate <=> (2S,4S)-4-Hydroxy-2,3,4,5-tetrahydrodipicolinate + H2O (R10147, EC 4.3.3.7). Catalysed by 4-hydroxy-tetrahydrodipicolinate synthase: HC231_00080, HC231_12605, HC231_12690, HC231_15505, dapA (HC231_16930).
4. (2S,4S)-4-Hydroxy-2,3,4,5-tetrahydrodipicolinate <=> 2,3,4,5-Tetrahydrodipicolinate. 2,3,4,5-Tetrahydrodipicolinate + NAD+ + H2O <=> (2S,4S)-4-Hydroxy-2,3,4,5-tetrahydrodipicolinate + NADH + H+ (R04198, EC 1.17.1.8). Catalysed by 4-hydroxy-tetrahydrodipicolinate reductase: dapB (HC231_03280). Alternatively: 2,3,4,5-Tetrahydrodipicolinate + NADP+ + H2O <=> (2S,4S)-4-Hydroxy-2,3,4,5-tetrahydrodipicolinate + NADPH + H+ (R04199, EC 1.17.1.8). Catalysed by 4-hydroxy-tetrahydrodipicolinate reductase: dapB.
5. 2,3,4,5-Tetrahydrodipicolinate <=> N-Succinyl-2-L-amino-6-oxoheptanedioate. Succinyl-CoA + 2,3,4,5-Tetrahydrodipicolinate + H2O <=> CoA + N-Succinyl-2-L-amino-6-oxoheptanedioate (R04365, EC 2.3.1.117). Catalysed by 2,3,4,5-tetrahydropyridine-2,6-dicarboxylate N-succinyltransferase: dapD (HC231_17930).
6. N-Succinyl-2-L-amino-6-oxoheptanedioate <=> N-Succinyl-LL-2,6-diaminoheptanedioate. N-Succinyl-LL-2,6-diaminoheptanedioate + 2-Oxoglutarate <=> N-Succinyl-2-L-amino-6-oxoheptanedioate + L-Glutamate (R04475, EC 2.6.1.17). Catalysed by acetylornithine/N-succinyldiaminopimelate aminotransferase: HC231_22260.
7. N-Succinyl-LL-2,6-diaminoheptanedioate <=> LL-2,6-Diaminoheptanedioate. N-Succinyl-LL-2,6-diaminoheptanedioate + H2O <=> Succinate + LL-2,6-Diaminoheptanedioate (R02734, EC 3.5.1.18). Catalysed by succinyl-diaminopimelate desuccinylase: dapE (HC231_16880), HC231_18935.
8. LL-2,6-Diaminoheptanedioate <=> meso-2,6-Diaminoheptanedioate (R02735, EC 5.1.1.7). Catalysed by diaminopimelate epimerase: dapF (HC231_01450).
9. meso-2,6-Diaminoheptanedioate <=> L-Lysine. meso-2,6-Diaminoheptanedioate <=> L-Lysine + CO2 (R00451, EC 4.1.1.20). Catalysed by diaminopimelate decarboxylase: lysA (HC231_04005).

Cobalamin biosynthesis, cobyrinate a,c-diamide => cobalamin (module M00122, complete in this genome)
1. Cob(II)yrinate a,c diamide <=> Adenosyl cobyrinate a,c diamide. 2 ATP + 2 Cob(II)yrinate a,c diamide + [Reduced NADPH---hemoprotein reductase] <=> 2 Triphosphate + 2 Adenosyl cobyrinate a,c diamide + [Oxidized NADPH---hemoprotein reductase] (R12184, EC 2.5.1.17). Catalysed by cob(I)alamin adenosyltransferase: cobO (HC231_10825).
2. Adenosyl cobyrinate a,c diamide <=> Adenosyl cobyrinate hexaamide. Adenosyl cobyrinate a,c diamide + 4 L-Glutamine + 4 ATP + 4 H2O <=> Adenosyl cobyrinate hexaamide + 4 L-Glutamate + 4 Orthophosphate + 4 ADP (R05225, EC 6.3.5.10). Catalysed by adenosylcobyric acid synthase: HC231_15985.
3. Adenosyl cobyrinate hexaamide <=> Adenosyl cobinamide. ATP + Adenosyl cobyrinate hexaamide + (R)-1-Aminopropan-2-ol <=> ADP + Orthophosphate + Adenosyl cobinamide (R07302, EC 6.3.1.10). Catalysed by adenosylcobinamide-phosphate synthase: HC231_16060.
4. Adenosyl cobinamide <=> Adenosyl cobinamide phosphate. Adenosyl cobinamide + ATP <=> Adenosyl cobinamide phosphate + ADP (R05221, EC 2.7.1.156). Catalysed by adenosylcobinamide kinase / adenosylcobinamide-phosphate guanylyltransferase: cobU (HC231_15980). Alternatively: Adenosyl cobinamide + GTP <=> Adenosyl cobinamide phosphate + GDP (R06558, EC 2.7.1.156). Catalysed by adenosylcobinamide kinase / adenosylcobinamide-phosphate guanylyltransferase: cobU.
- Alternative to steps 3-4: Adenosyl cobyrinate hexaamide <=> Adenosyl cobinamide phosphate. Adenosyl cobyrinate hexaamide + D-1-Aminopropan-2-ol O-phosphate + ATP <=> Adenosyl cobinamide phosphate + ADP + Orthophosphate (R06529, EC 6.3.1.10). Catalysed by adenosylcobinamide-phosphate synthase: HC231_16060.
5. Adenosyl cobinamide phosphate <=> Adenosine-GDP-cobinamide. Adenosyl cobinamide phosphate + GTP <=> Adenosine-GDP-cobinamide + Diphosphate (R05222, EC 2.7.7.62). Catalysed by adenosylcobinamide kinase / adenosylcobinamide-phosphate guanylyltransferase: cobU.
6. New starting compound: Dimethylbenzimidazole <=> N1-(5-Phospho-alpha-D-ribosyl)-5,6-dimethylbenzimidazole. Nicotinate D-ribonucleotide + Dimethylbenzimidazole <=> Nicotinate + N1-(5-Phospho-alpha-D-ribosyl)-5,6-dimethylbenzimidazole + H+ (R04148, EC 2.4.2.21). Catalysed by nicotinate-nucleotide--dimethylbenzimidazole phosphoribosyltransferase: cobT (HC231_15965).
7. N1-(5-Phospho-alpha-D-ribosyl)-5,6-dimethylbenzimidazole <=> alpha-Ribazole. N1-(5-Phospho-alpha-D-ribosyl)-5,6-dimethylbenzimidazole + H2O <=> alpha-Ribazole + Orthophosphate (R04594, EC 3.1.3.73). Catalysed by alpha-ribazole phosphatase: HC231_15970.
8. Adenosine-GDP-cobinamide + alpha-Ribazole <=> Cobamide coenzyme. Cobamide coenzyme + GMP <=> Adenosine-GDP-cobinamide + alpha-Ribazole (R05223, EC 2.7.8.26). Catalysed by adenosylcobinamide-GDP ribazoletransferase: cobS (HC231_15975).

Pimeloyl-ACP biosynthesis, BioC-BioH pathway, malonyl-ACP => pimeloyl-ACP (module M00572, complete in this genome)
1. Malonyl-[acyl-carrier protein] <=> Malonyl-[acp] methyl ester. S-Adenosyl-L-methionine + Malonyl-[acyl-carrier protein] <=> S-Adenosyl-L-homocysteine + Malonyl-[acp] methyl ester (R09543, EC 2.1.1.197). Catalysed by malonyl-CoA O-methyltransferase: bioC (HC231_14300).
2. Malonyl-[acp] methyl ester <=> 3-Ketoglutaryl-[acp] methyl ester. Malonyl-[acp] methyl ester + Malonyl-[acyl-carrier protein] <=> 3-Ketoglutaryl-[acp] methyl ester + CO2 + Acyl-carrier protein (R10115, EC 2.3.1.179, 2.3.1.41). Catalysed by 3-oxoacyl-[acyl-carrier-protein] synthase I: fabB; 3-oxoacyl-[acyl-carrier-protein] synthase II: fabF.
3. 3-Ketoglutaryl-[acp] methyl ester <=> 3-Hydroxyglutaryl-[acp] methyl ester. 3-Ketoglutaryl-[acp] methyl ester + NADPH + H+ <=> 3-Hydroxyglutaryl-[acp] methyl ester + NADP+ (R10116, EC 1.1.1.100). Catalysed by 3-oxoacyl-[acyl-carrier protein] reductase: HC231_00135, HC231_11840, HC231_12595, HC231_12670, HC231_13090, fabG, HC231_23695.
4. 3-Hydroxyglutaryl-[acp] methyl ester <=> Enoylglutaryl-[acp] methyl ester. 3-Hydroxyglutaryl-[acp] methyl ester <=> Enoylglutaryl-[acp] methyl ester + H2O (R10117, EC 4.2.1.59). Catalysed by 3-hydroxyacyl-[acyl-carrier-protein] dehydratase: fabZ.
5. Enoylglutaryl-[acp] methyl ester <=> Glutaryl-[acp] methyl ester. Enoylglutaryl-[acp] methyl ester + NADPH + H+ <=> Glutaryl-[acp] methyl ester + NADP+ (R10118, EC 1.3.1.10). Catalysed by enoyl-[acyl-carrier protein] reductase I: fabI.
6. Glutaryl-[acp] methyl ester <=> 3-Ketopimeloyl-[acp] methyl ester. Glutaryl-[acp] methyl ester + Malonyl-[acyl-carrier protein] <=> 3-Ketopimeloyl-[acp] methyl ester + CO2 + Acyl-carrier protein (R10119, EC 2.3.1.179, 2.3.1.41). Catalysed by 3-oxoacyl-[acyl-carrier-protein] synthase I: fabB; 3-oxoacyl-[acyl-carrier-protein] synthase II: fabF.
7. 3-Ketopimeloyl-[acp] methyl ester <=> 3-Hydroxypimeloyl-[acp] methyl ester. 3-Ketopimeloyl-[acp] methyl ester + NADPH + H+ <=> 3-Hydroxypimeloyl-[acp] methyl ester + NADP+ (R10120, EC 1.1.1.100). Catalysed by 3-oxoacyl-[acyl-carrier protein] reductase: HC231_00135, HC231_11840, HC231_12595, HC231_12670, HC231_13090, fabG, HC231_23695.
8. 3-Hydroxypimeloyl-[acp] methyl ester <=> Enoylpimeloyl-[acp] methyl ester. 3-Hydroxypimeloyl-[acp] methyl ester <=> Enoylpimeloyl-[acp] methyl ester + H2O (R10121, EC 4.2.1.59). Catalysed by 3-hydroxyacyl-[acyl-carrier-protein] dehydratase: fabZ.
9. Enoylpimeloyl-[acp] methyl ester <=> Pimeloyl-[acyl-carrier protein] methyl ester. Enoylpimeloyl-[acp] methyl ester + NADPH + H+ <=> Pimeloyl-[acyl-carrier protein] methyl ester + NADP+ (R10122, EC 1.3.1.10). Catalysed by enoyl-[acyl-carrier protein] reductase I: fabI.
10. Pimeloyl-[acyl-carrier protein] methyl ester <=> Pimeloyl-[acyl-carrier protein]. Pimeloyl-[acyl-carrier protein] methyl ester + H2O <=> Pimeloyl-[acyl-carrier protein] + Methanol (R09725, EC 3.1.1.85). Catalysed by pimeloyl-[acyl-carrier protein] methyl ester esterase: bioH (HC231_01805).

Riboflavin biosynthesis, plants and bacteria, GTP => riboflavin/FMN/FAD (module M00125, complete in this genome)
1. GTP <=> 2,5-Diamino-6-(5-phospho-D-ribosylamino)pyrimidin-4(3H)-one. GTP + 4 H2O <=> Formate + 2,5-Diamino-6-(5-phospho-D-ribosylamino)pyrimidin-4(3H)-one + 2 Orthophosphate (R00425, EC 3.5.4.25). Catalysed by GTP cyclohydrolase II: ribA (HC231_12080).
2. 2,5-Diamino-6-(5-phospho-D-ribosylamino)pyrimidin-4(3H)-one <=> 5-Amino-6-(5'-phosphoribosylamino)uracil. 2,5-Diamino-6-(5-phospho-D-ribosylamino)pyrimidin-4(3H)-one + H2O <=> 5-Amino-6-(5'-phosphoribosylamino)uracil + Ammonia (R03459, EC 3.5.4.26). Catalysed by diaminohydroxyphosphoribosylaminopyrimidine deaminase / 5-amino-6-(5-phosphoribosylamino)uracil reductase: ribD (HC231_17565).
3. 5-Amino-6-(5'-phosphoribosylamino)uracil <=> 5-Amino-6-(5'-phospho-D-ribitylamino)uracil. 5-Amino-6-(5'-phospho-D-ribitylamino)uracil + NADP+ <=> 5-Amino-6-(5'-phosphoribosylamino)uracil + NADPH + H+ (R03458, EC 1.1.1.193). Catalysed by diaminohydroxyphosphoribosylaminopyrimidine deaminase / 5-amino-6-(5-phosphoribosylamino)uracil reductase: ribD.
4. 5-Amino-6-(5'-phospho-D-ribitylamino)uracil <=> 5-Amino-6-(1-D-ribitylamino)uracil. 5-Amino-6-(5'-phospho-D-ribitylamino)uracil + H2O <=> 5-Amino-6-(1-D-ribitylamino)uracil + Orthophosphate (R07280, EC 3.1.3.104). Catalysed by FMN hydrolase / 5-amino-6-(5-phospho-D-ribitylamino)uracil phosphatase: yigB (HC231_01465).
5. New starting compound: D-Ribulose 5-phosphate <=> L-3,4-Dihydroxybutan-2-one 4-phosphate. D-Ribulose 5-phosphate <=> L-3,4-Dihydroxybutan-2-one 4-phosphate + Formate (R07281, EC 4.1.99.12). Catalysed by 3,4-dihydroxy 2-butanone 4-phosphate synthase: ribB (HC231_18970).
6. 5-Amino-6-(1-D-ribitylamino)uracil + L-3,4-Dihydroxybutan-2-one 4-phosphate <=> 6,7-Dimethyl-8-(D-ribityl)lumazine. 5-Amino-6-(1-D-ribitylamino)uracil + L-3,4-Dihydroxybutan-2-one 4-phosphate <=> 6,7-Dimethyl-8-(D-ribityl)lumazine + 2 H2O + Orthophosphate (R04457, EC 2.5.1.78). Catalysed by 6,7-dimethyl-8-ribityllumazine synthase: ribE (HC231_17560).
7. 6,7-Dimethyl-8-(D-ribityl)lumazine <=> Riboflavin. 2 6,7-Dimethyl-8-(D-ribityl)lumazine <=> Riboflavin + 5-Amino-6-(1-D-ribitylamino)uracil (R00066, EC 2.5.1.9). Catalysed by riboflavin synthase: HC231_12185.
8. Riboflavin <=> FMN. ATP + Riboflavin <=> ADP + FMN (R00549, EC 2.7.1.26). Catalysed by riboflavin kinase / FMN adenylyltransferase: ribF (HC231_03255).
9. FMN <=> FAD. ATP + FMN <=> Diphosphate + FAD (R00161, EC 2.7.7.2). Catalysed by riboflavin kinase / FMN adenylyltransferase: ribF.

Menaquinone biosynthesis, chorismate (+ polyprenyl-PP) => menaquinol (module M00116, complete in this genome)
1. Chorismate <=> Isochorismate (R01717, EC 5.4.4.2). Catalysed by isochorismate synthase: HC231_13140, HC231_21175; menaquinone-specific isochorismate synthase: menF (HC231_17065).
2. Isochorismate <=> 2-Succinyl-5-enolpyruvyl-6-hydroxy-3-cyclohexene-1-carboxylate. Isochorismate + 2-Oxoglutarate <=> 2-Succinyl-5-enolpyruvyl-6-hydroxy-3-cyclohexene-1-carboxylate + CO2 (R08165, EC 2.2.1.9). Catalysed by 2-succinyl-5-enolpyruvyl-6-hydroxy-3-cyclohexene-1-carboxylate synthase: menD (HC231_17060).
3. 2-Succinyl-5-enolpyruvyl-6-hydroxy-3-cyclohexene-1-carboxylate <=> (1R,6R)-6-Hydroxy-2-succinylcyclohexa-2,4-diene-1-carboxylate. 2-Succinyl-5-enolpyruvyl-6-hydroxy-3-cyclohexene-1-carboxylate <=> (1R,6R)-6-Hydroxy-2-succinylcyclohexa-2,4-diene-1-carboxylate + Pyruvate (R08166, EC 4.2.99.20). Catalysed by 2-succinyl-6-hydroxy-2,4-cyclohexadiene-1-carboxylate synthase: menH (HC231_17055).
4. (1R,6R)-6-Hydroxy-2-succinylcyclohexa-2,4-diene-1-carboxylate <=> 2-Succinylbenzoate. 2-Succinylbenzoate + H2O <=> (1R,6R)-6-Hydroxy-2-succinylcyclohexa-2,4-diene-1-carboxylate (R04031, EC 4.2.1.113). Catalysed by o-succinylbenzoate synthase: menC (HC231_11430), menC (HC231_17045).
5. 2-Succinylbenzoate <=> 2-Succinylbenzoyl-CoA. ATP + 2-Succinylbenzoate + CoA <=> AMP + Diphosphate + 2-Succinylbenzoyl-CoA (R04030, EC 6.2.1.26). Catalysed by o-succinylbenzoate---CoA ligase: menE (HC231_17040).
6. 2-Succinylbenzoyl-CoA <=> 1,4-Dihydroxy-2-naphthoyl-CoA. 2-Succinylbenzoyl-CoA <=> 1,4-Dihydroxy-2-naphthoyl-CoA + H2O (R07263, EC 4.1.3.36). Catalysed by naphthoate synthase: menB (HC231_17050).
7. 1,4-Dihydroxy-2-naphthoyl-CoA <=> 1,4-Dihydroxy-2-naphthoate. 1,4-Dihydroxy-2-naphthoyl-CoA + H2O <=> 1,4-Dihydroxy-2-naphthoate + CoA (R07262, EC 3.1.2.28). Catalysed by 1,4-dihydroxy-2-naphthoyl-CoA hydrolase: HC231_13230.
8. 1,4-Dihydroxy-2-naphthoate + all-trans-Polyprenyl diphosphate <=> Demethylmenaquinol. all-trans-Polyprenyl diphosphate + 1,4-Dihydroxy-2-naphthoate <=> Demethylmenaquinol + Diphosphate + CO2 (R10757, EC 2.5.1.74). Catalysed by 1,4-dihydroxy-2-naphthoate polyprenyltransferase: HC231_22575.
9. Demethylmenaquinol <=> Menaquinol. Demethylmenaquinol + S-Adenosyl-L-methionine <=> Menaquinol + S-Adenosyl-L-homocysteine (R09736, EC 2.1.1.163). Catalysed by demethylmenaquinone methyltransferase / 2-methoxy-6-polyprenyl-1,4-benzoquinol methylase: ubiE (HC231_01050).

Ubiquinone biosynthesis, prokaryotes, chorismate (+ polyprenyl-PP) => ubiquinol (module M00117, complete in this genome)
1. Chorismate <=> 4-Hydroxybenzoate. 4-Hydroxybenzoate + Pyruvate <=> Chorismate (R01302, EC 4.1.3.40). Catalysed by chorismate lyase: ubiC (HC231_20795).
2. 4-Hydroxybenzoate + all-trans-Polyprenyl diphosphate <=> 4-Hydroxy-3-polyprenylbenzoate. all-trans-Polyprenyl diphosphate + 4-Hydroxybenzoate <=> 4-Hydroxy-3-polyprenylbenzoate + Diphosphate (R05000, EC 2.5.1.39). Catalysed by 4-hydroxybenzoate polyprenyltransferase: ubiA (HC231_20790).
3. 4-Hydroxy-3-polyprenylbenzoate <=> 2-Polyprenylphenol. 2-Polyprenylphenol + CO2 <=> 4-Hydroxy-3-polyprenylbenzoate (R04985, EC 4.1.1.98). Catalysed by 4-hydroxy-3-polyprenylbenzoate decarboxylase: ubiD (HC231_01090); flavin prenyltransferase: HC231_07120, HC231_12250, HC231_12400.
4. 2-Polyprenylphenol <=> 2-Polyprenyl-6-hydroxyphenol. 2-Polyprenylphenol + NADPH + H+ + Oxygen <=> 2-Polyprenyl-6-hydroxyphenol + NADP+ + H2O (R08768, EC 1.14.13.240). Catalysed by 2-polyprenylphenol 6-hydroxylase: ubiI (HC231_21125).
5. 2-Polyprenyl-6-hydroxyphenol <=> 2-Polyprenyl-6-methoxyphenol. 2-Polyprenyl-6-hydroxyphenol + S-Adenosyl-L-methionine <=> 2-Polyprenyl-6-methoxyphenol + S-Adenosyl-L-homocysteine (R08769, EC 2.1.1.222). Catalysed by 2-polyprenyl-6-hydroxyphenyl methylase / 3-demethylubiquinone-9 3-methyltransferase: ubiG (HC231_17095).
6. 2-Polyprenyl-6-methoxyphenol <=> 2-Methoxy-6-all-trans-polyprenyl-1,4-benzoquinol. 2-Polyprenyl-6-methoxyphenol + Oxygen <=> 2-Methoxy-6-all-trans-polyprenyl-1,4-benzoquinol + H2O (R12658, EC 1.14.13.-). Catalysed by 2-octaprenyl-6-methoxyphenol hydroxylase: ubiH (HC231_21120).
